Purine synthesis in Helicobacter pylori Hp H 41
Subsystem of AGORA2 Helicobacter pylori Hp H 41, a genome-scale metabolic model of Helicobacter pylori Hp H 41, version 2.01. It holds 11 reactions and 6 genes.
Reactions are grouped by the subsystem they have in other AGORA2 strains.

reaction | equation | compartment | EC | gene rule | PMID
ADSL1r: adenylsuccinate lyase | N6-(1,2-Dicarboxyethyl)-AMP <-> AMP + Fumarate | cytoplasm | 4.3.2.2 | WP_000893874.1 or AYS59_RS05760 or AYS59_RS05760 or WP_000893874.1 | -
ADSL2r: adenylosuccinate lyase | (S)-2-[5-Amino-1-(5-phospho-D-ribosyl)imidazole-4-carboxamido]succinate <-> 5-Amino-1-(5-Phospho-D-ribosyl)imidazole-4-carboxamide + Fumarate | cytoplasm | 4.3.2.2 | WP_000893874.1 or AYS59_RS05760 or WP_000893874.1 or AYS59_RS05760 | -
AICART: Phosphoribosylaminoimidazolecarboxamide Formyltransferase | 10-Formyltetrahydrofolate + 5-Amino-1-(5-Phospho-D-ribosyl)imidazole-4-carboxamide <-> 5-Formamido-1-(5-phospho-D-ribosyl)imidazole-4-carboxamide + 5,6,7,8-Tetrahydrofolate | cytoplasm | 2.1.2.3 | - | -
IMPC: IMP Cyclohydrolase | Water + IMP <-> 5-Formamido-1-(5-phospho-D-ribosyl)imidazole-4-carboxamide | cytoplasm | 2.1.2.3, 3.5.4.10 | - | -
GLUPRT: Glutamine Phosphoribosyldiphosphate Amidotransferase | L-glutamine + Water + 5-Phospho-alpha-D-ribose 1-diphosphate -> L-glutamate + Diphosphate + 5-Phospho-beta-D-ribosylamine | cytoplasm | 2.4.2.14 | WP_000651797.1 or AYS59_RS06635 | -
PRAGS: phosphoribosylglycinamide synthetase | ATP + Glycine + 5-Phospho-beta-D-ribosylamine -> ADP + N1-(5-Phospho-D-ribosyl)glycinamide + proton + hydrogenphosphate | cytoplasm | 6.3.4.13 | 992046.3.1300.peg | -
GARFTi: phosphoribosylglycinamide formyltransferase, irreversible | 10-Formyltetrahydrofolate + N1-(5-Phospho-D-ribosyl)glycinamide -> N2-Formyl-N1-(5-phospho-D-ribosyl)glycinamide + proton + 5,6,7,8-Tetrahydrofolate | cytoplasm | 2.1.2.2 | - | -
PRFGS: Phosphoribosylformylglycinamidine Synthase | ATP + N2-Formyl-N1-(5-phospho-D-ribosyl)glycinamide + L-glutamine + Water -> ADP + 2-(Formamido)-N1-(5-phospho-D-ribosyl)acetamidine + L-glutamate + proton + hydrogenphosphate | cytoplasm | 6.3.5.3 | - | -
PRAIS: phosphoribosylaminoimidazole synthase | ATP + 2-(Formamido)-N1-(5-phospho-D-ribosyl)acetamidine -> ADP + 5-amino-1-(5-phospho-D-ribosyl)imidazole + 2 proton + hydrogenphosphate | cytoplasm | 6.3.3.1 | 992046.3.1190_11.peg | -
AIRC4: Phosphoribosylaminoimidazole carboxylase | 5-amino-1-(5-phospho-D-ribosyl)imidazole + ATP + Bicarbonate -> 5-amino-1-(5-phospho-D-ribosyl)imidazole-4-carboxylate + ADP + proton + hydrogenphosphate | cytoplasm | 4.1.1.21 | - | -
PRASCSi: phosphoribosylaminoimidazolesuccinocarboxamide synthase | 5-amino-1-(5-phospho-D-ribosyl)imidazole-4-carboxylate + L-aspartate + ATP -> (S)-2-[5-Amino-1-(5-phospho-D-ribosyl)imidazole-4-carboxamido]succinate + ADP + proton + hydrogenphosphate | cytoplasm | 6.3.2.6 | - | -